AGORA2 Escherichia coli TW10246: Vitamin B6 metabolism
Organism: Escherichia coli TW10246
14 reactions and 15 genes.

reaction | equation | compartment | EC | gene rule | PMID
E4PD: Erythrose 4-phosphate dehydrogenase | D-Erythrose 4-phosphate + Water + Nicotinamide adenine dinucleotide ⇌ 4-Phospho-D-erythronate + 2 proton + Nicotinamide adenine dinucleotide - reduced | cytosol | 1.2.1.72 | (ECTW10246_RS12065 or ECTW10246_RS15080) or ECTW10246_RS05680 | -
PERD: Erythronate 4-phosphate (4per) dehydrogenase | 4-Phospho-D-erythronate + Nicotinamide adenine dinucleotide ⇌ proton + Nicotinamide adenine dinucleotide - reduced + 2-Oxo-3-hydroxy-4-phosphobutanoate | cytosol | 1.1.1.290 | 1005517.3.3484_3.peg | -
OHPBAT: O-Phospho-4-hydroxy-L-threonine:2-oxoglutarate aminotransferase | L-glutamate + 2-Oxo-3-hydroxy-4-phosphobutanoate ⇌ 2-Oxoglutarate + O-Phospho-4-hydroxy-L-threonine | cytosol | 2.6.1.52 | 1005517.3.1322.peg | -
4HTHRS: 4-Hydroxy-L-threonine synthase | Water + O-Phospho-4-hydroxy-L-threonine → 4-Hydroxy-L-threonine + hydrogenphosphate | cytosol | 4.2.3.1 | ECTW10246_RS22620 | -
PHTHRDH: NAD-dependent threonine 4-phosphate dehydrogenase | Nicotinamide adenine dinucleotide + O-Phospho-4-hydroxy-L-threonine ⇌ 2-Amino-3-oxo-4-phosphonooxybutyrate + proton + Nicotinamide adenine dinucleotide - reduced | cytosol | 1.1.1.262 | 1005517.3.531_6.peg | -
AMOPBHL: 4-hydroxythreonine-4-phosphate dehydrogenase | 2-Amino-3-oxo-4-phosphonooxybutyrate + proton → 3-Amino-2-oxopropyl phosphate + Carbon dioxide | cytosol | 1.1.1.262 | - | -
PDX5PSYN: pyridoxine 5-phosphate synthase | 3-Amino-2-oxopropyl phosphate + 1-deoxy-D-xylulose 5-phosphate → 2 Water + proton + Pyridoxine 5-phosphate + hydrogenphosphate | cytosol | 2.6.99.2 | 1005517.3.3808.peg | -
PDX5PO: Pyridoxine 5-Phosphate Oxidase | O2 + Pyridoxine 5-phosphate → Hydrogen peroxide + Pyridoxal 5-phosphate | cytosol | 1.4.3.5 | 1005517.3.2684.peg | -
PYDXPP: Pyridoxal 5-Phosphate Phosphatase | Water + Pyridoxal 5-phosphate → hydrogenphosphate + Pyridoxal | cytosol | 3.1.3.74 | 1005517.3.1122_16.peg | -
PYDXK: Pyridoxal Kinase | ATP + Pyridoxal → ADP + proton + Pyridoxal 5-phosphate | cytosol | 2.7.1.35 | 1005517.3.2682_11.peg or 1005517.3.3659_11.peg | -
PDX5PO2: pyridoxine 5-phosphate oxidase (anaerboic | Nicotinamide adenine dinucleotide + Pyridoxine 5-phosphate → proton + Nicotinamide adenine dinucleotide - reduced + Pyridoxal 5-phosphate | cytosol | 1.4.3.5 | - | -
PYDAMK: Pyridoxamine Kinase | ATP + Pyridoxamine → ADP + proton + Pyridoxamine 5-phosphate | cytosol | 2.7.1.35 | ECTW10246_RS12790 or ECTW10246_RS08315 | -
PYAM5POr: Pyridoxamine 5-Phosphate Oxidase | Water + O2 + Pyridoxamine 5-phosphate → Hydrogen peroxide + Ammonium + Pyridoxal 5-phosphate | cytosol | 1.4.3.5 | ECTW10246_RS12780 | -
PYDXNK: Pyridoxine Kinase | ATP + Pyridoxine → ADP + proton + Pyridoxine 5-phosphate | cytosol | 2.7.1.35 | ECTW10246_RS08315 or ECTW10246_RS12790 | -

Genes: ECTW10246_RS22620, ECTW10246_RS12065, ECTW10246_RS15080, ECTW10246_RS05680, 1005517.3.1322.peg, 1005517.3.2684.peg, 1005517.3.3808.peg, 1005517.3.3484_3.peg, 1005517.3.531_6.peg, ECTW10246_RS12780, ECTW10246_RS12790, ECTW10246_RS08315, 1005517.3.2682_11.peg, 1005517.3.3659_11.peg, 1005517.3.1122_16.peg